KBase model GCF_001263395.1: Lysine biosynthesis
Organism: Bifidobacterium actinocoloniiforme DSM 22766
5 reactions.
The model file names no subsystems; reactions are grouped by the subsystem or pathway that their identifiers have in BiGG, VMH, KEGG or MetaCyc, so a group may be only a fragment of its pathway.

1. rxn03012 (rxn03012_c0), EC 3.5.99.-
   L-2-Amino-6-oxopimelate → H2O + H+ + tetrahydrodipicolinate  (cytosol)

2. 2,3,4,5-Tetrahydrodipicolinate:NADP+ oxidoreductase (rxn02929_c0), EC 1.3.1.26
   NADPH + H+ + Dihydrodipicolinate → NADP + tetrahydrodipicolinate  (cytosol)

3. UDP-N-acetylmuramoyl-L-alanyl-D-glutamate:(L)-meso-2,6-diaminoheptanedioate gamma-ligase (ADP-forming) (rxn02011_c0), EC 6.3.2.13
   ATP + meso-2,6-Diaminopimelate + UDP-N-acetylmuramoyl-L-alanyl-D-glutamate → ADP + Phosphate + H+ + UDP-N-acetylmuramoyl-L-alanyl-D-gamma-glutamyl-meso-2-6-diaminopimelate  (cytosol)

4. UDP-N-acetylmuramoyl-L-alanyl-D-glutamyl-meso-2,6-diaminoheptanedioate:D-alanyl-D-alanine ligase(ADP-forming) (rxn03164_c0), EC 6.3.2.10, 6.3.2.15
   ATP + Ala-Ala + UDP-N-acetylmuramoyl-L-alanyl-D-gamma-glutamyl-meso-2-6-diaminopimelate → ADP + Phosphate + H+ + UDP-N-acetylmuramoyl-L-alanyl-D-glutamyl-6-carboxy-L-lysyl-D-alanyl- D-alanine  (cytosol)

5. meso-2,6-diaminoheptanedioate carboxy-lyase (L-lysine-forming) (rxn00313_c0), EC 4.1.1.20
   H+ + meso-2,6-Diaminopimelate → CO2 + L-Lysine  (cytosol)